Chloroalkane and chloroalkene degradation in Pseudomonas putida KT2440
Subsystem of Pseudomonas_SEED_model (SystemsBioinformatics/pub-data), a genome-scale metabolic model of Pseudomonas putida KT2440. It holds 3 reactions and 7 genes.
The model file names no subsystems; reactions are grouped by the subsystem or pathway that their identifiers have in BiGG, VMH, KEGG or MetaCyc, so a group may be only a fragment of its pathway.

reaction | equation | compartment | EC | gene rule | PMID
trans 3 Chloro 2 propene 1 ol NAD plus oxidoreductase | NAD + trans-3-Chloro-2-propene-1-ol <-> H+ + NADH + 3-Chloroallyl aldehyde | cytosol_0 | 1.1.1.1 | PP_2682 or PP_3839 or PP_2426 or PP_4760 or PP_2049 or PP_2650 | -
cis 3 chloro 2 propene 1 ol NAD plus oxidoreductase | NAD + cis-3-Chloro-2-propene-1-ol <-> H+ + NADH + cis-3-Chloroallyl aldehyde | cytosol_0 | 1.1.1.1 | PP_2426 or PP_4760 or PP_2682 or PP_3839 or PP_2049 or PP_2650 | -
dichloromethane chloride lyase adding H2O chloride hydrolysing formaldehyde forming | H2O + Dichloromethane <-> 2 H+ + Formaldehyde + 2 Cl- | cytosol_0 | 4.5.1.3 | PP_5222 | -